One subsystem of KBase model GCF_000008725.1, a genome-scale metabolic model of Chlamydia trachomatis D/UW-3/CX: 4 reactions and 2 genes.
The model file names no subsystems; reactions are grouped by the subsystem or pathway that their identifiers have in BiGG, VMH, KEGG or MetaCyc, so a group may be only a fragment of its pathway.

1. ATP:alpha-D-glucose-1-phosphate adenylyltransferase, EC 2.7.7.27
   ATP + Glucose-1-phosphate ⇌ PPi + ADPglucose  (cytosol)
   Genes: glgC

2. Amylomaltase (maltotriose), EC 2.4.1.25, 2.4.1.8, 3.2.1.20
   Maltose + Amylotriose ⇌ D-Glucose + Maltotetraose  (cytosol)
   Genes: malQ

3. Amylomaltase (maltotetraose), EC 2.4.1.25, 2.4.1.8, 3.2.1.20
   Maltose + Maltotetraose ⇌ D-Glucose + Maltopentaose  (cytosol)
   Genes: malQ

4. Amylomaltase (maltopentaose), EC 2.4.1.25, 2.4.1.8, 3.2.1.20
   Maltose + Maltopentaose ⇌ D-Glucose + Maltohexaose  (cytosol)
   Genes: malQ

Subsystem: Starch and sucrose metabolism